KBase model GCF_000013745.1: Valine, leucine and isoleucine biosynthesis
Organism: Rhodopseudomonas palustris BisB18
9 reactions and 9 genes.
The model file names no subsystems; reactions are grouped by the subsystem or pathway that their identifiers have in BiGG, VMH, KEGG or MetaCyc, so a group may be only a fragment of its pathway.

- 2-Aceto-2-hydroxybutanoate ⇌ (R)-3-Hydroxy-3-methyl-2-oxopentanoate in the cytosol. (S)-2-Aceto-2-hydroxybutanoate:NADP+ oxidoreductase (isomerizing) (EC 1.1.1.86, 5.4.99.3), encoded by RPC_RS16300. KEGG R05069.
- NADP + 2,3-Dihydroxy-3-methylvalerate ⇌ NADPH + H+ + (R)-3-Hydroxy-3-methyl-2-oxopentanoate in the cytosol. (R)-2,3-Dihydroxy-3-methylpentanoate:NADP+ oxidoreductase (isomerizing) (EC 1.1.1.86), encoded by RPC_RS16300. KEGG R05068.
- Pyruvate + L-Valine ⇌ L-Alanine + 3-Methyl-2-oxobutanoate in the cytosol. L-Valine:pyruvate aminotransferase (EC 2.6.1.66), encoded by RPC_RS14340. KEGG R01215.
- H2O + Acetyl-CoA + 3-Methyl-2-oxobutanoate → CoA + H+ + 2-Isopropylmalate in the cytosol. acetyl-CoA:3-methyl-2-oxobutanoate C-acetyltransferase (thioester-hydrolysing, carboxymethyl-forming) (EC 2.3.3.13, 4.1.3.12), encoded by RPC_RS16240. KEGG R01213.
- 2-Isopropylmalate ⇌ H2O + 2-Isopropylmaleate in the cytosol. 2-Isopropylmalate hydro-lyase (EC 4.2.1.33), encoded by RPC_RS01165 or RPC_RS01150 or (RPC_RS01165 and RPC_RS01150). KEGG R03968.
- 3-Isopropylmalate ⇌ H2O + 2-Isopropylmaleate in the cytosol. 3-Isopropylmalate hydro-lyase (EC 4.2.1.33), encoded by RPC_RS01165 or RPC_RS01150 or (RPC_RS01165 and RPC_RS01150). KEGG R04001.
- NAD + 3-Isopropylmalate ⇌ NADH + H+ + 2-isopropyl-3-oxosuccinate in the cytosol. 3-Isopropylmalate:NAD+ oxidoreductase (EC 1.1.1.85), encoded by RPC_RS01215. KEGG R04426.
- 2,3-Dihydroxy-3-methylvalerate → H2O + 3MOP in the cytosol. (R)-2,3-Dihydroxy-3-methylpentanoate hydro-lyase (EC 4.2.1.9), encoded by RPC_RS12475 and RPC_RS21630 and RPC_RS21930. KEGG R05070.
- NADP + 2,3-Dihydroxy-isovalerate ⇌ NADPH + H+ + 2-Oxo-3-hydroxyisovalerate in the cytosol. (R)-2,3-Dihydroxy-3-methylbutanoate:NADP+ oxidoreductase (isomerizing) (EC 1.1.1.86), encoded by RPC_RS16300. KEGG R04440.

Genes: RPC_RS16240, RPC_RS16300, RPC_RS14340, RPC_RS01165, RPC_RS01150, RPC_RS01215, RPC_RS12475, RPC_RS21630, RPC_RS21930